AGORA2 Streptococcus sp BS35b: Purine synthesis
Organism: Streptococcus sp BS35b
11 reactions and 10 genes.

- N6-(1,2-Dicarboxyethyl)-AMP <=> AMP + Fumarate in the cytosol. adenylsuccinate lyase (EC 4.3.2.2), encoded by HMPREF1149_RS10700.
- (S)-2-[5-Amino-1-(5-phospho-D-ribosyl)imidazole-4-carboxamido]succinate <=> 5-Amino-1-(5-Phospho-D-ribosyl)imidazole-4-carboxamide + Fumarate in the cytosol. adenylosuccinate lyase (EC 4.3.2.2), encoded by HMPREF1149_RS10700.
- 10-Formyltetrahydrofolate + 5-Amino-1-(5-Phospho-D-ribosyl)imidazole-4-carboxamide <=> 5-Formamido-1-(5-phospho-D-ribosyl)imidazole-4-carboxamide + 5,6,7,8-Tetrahydrofolate in the cytosol. Phosphoribosylaminoimidazolecarboxamide Formyltransferase (EC 2.1.2.3), encoded by HMPREF1149_RS10655 and HMPREF1149_RS10655.
- Water + IMP <=> 5-Formamido-1-(5-phospho-D-ribosyl)imidazole-4-carboxamide in the cytosol. IMP Cyclohydrolase (EC 2.1.2.3, 3.5.4.10), encoded by HMPREF1149_RS10655 and HMPREF1149_RS10655.
- L-glutamine + Water + 5-Phospho-alpha-D-ribose 1-diphosphate => L-glutamate + Diphosphate + 5-Phospho-beta-D-ribosylamine in the cytosol. Glutamine Phosphoribosyldiphosphate Amidotransferase (EC 2.4.2.14), encoded by HMPREF1149_RS10640.
- ATP + Glycine + 5-Phospho-beta-D-ribosylamine => ADP + N1-(5-Phospho-D-ribosyl)glycinamide + proton + hydrogenphosphate in the cytosol. phosphoribosylglycinamide synthetase (EC 6.3.4.13), encoded by HMPREF1149_RS10670.
- 10-Formyltetrahydrofolate + N1-(5-Phospho-D-ribosyl)glycinamide => N2-Formyl-N1-(5-phospho-D-ribosyl)glycinamide + proton + 5,6,7,8-Tetrahydrofolate in the cytosol. phosphoribosylglycinamide formyltransferase, irreversible (EC 2.1.2.2), encoded by HMPREF1149_RS10650.
- ATP + N2-Formyl-N1-(5-phospho-D-ribosyl)glycinamide + L-glutamine + Water => ADP + 2-(Formamido)-N1-(5-phospho-D-ribosyl)acetamidine + L-glutamate + proton + hydrogenphosphate in the cytosol. Phosphoribosylformylglycinamidine Synthase (EC 6.3.5.3), encoded by unknown gene and HMPREF1149_RS10635 and HMPREF1149_RS10635.
- ATP + 2-(Formamido)-N1-(5-phospho-D-ribosyl)acetamidine => ADP + 5-amino-1-(5-phospho-D-ribosyl)imidazole + 2 proton + hydrogenphosphate in the cytosol. phosphoribosylaminoimidazole synthase (EC 6.3.3.1), encoded by HMPREF1149_RS10645.
- 5-amino-1-(5-phospho-D-ribosyl)imidazole + ATP + Bicarbonate => 5-amino-1-(5-phospho-D-ribosyl)imidazole-4-carboxylate + ADP + proton + hydrogenphosphate in the cytosol. Phosphoribosylaminoimidazole carboxylase (EC 4.1.1.21), encoded by HMPREF1149_RS10685 and HMPREF1149_RS10680.
- 5-amino-1-(5-phospho-D-ribosyl)imidazole-4-carboxylate + L-aspartate + ATP => (S)-2-[5-Amino-1-(5-phospho-D-ribosyl)imidazole-4-carboxamido]succinate + ADP + proton + hydrogenphosphate in the cytosol. phosphoribosylaminoimidazolesuccinocarboxamide synthase (EC 6.3.2.6), encoded by HMPREF1149_RS10630.